purine deoxyribonucleosides degradation I in an organism or community that the file does not name
Subsystem of SRR22360824_bin.17 (ParkinsonLab/Chicken_microbiome), a genome-scale metabolic model of an organism or community that the file does not name. It holds 3 reactions and 1 gene.

1. Deoxyguanosine:orthophosphate ribosyltransferase (rxn01446_c0), EC 2.4.2.2, 2.4.2.4
   Phosphate + Deoxyguanosine ⇌ deoxyribose-1-phosphate + Guanine  (cytosol)
   Genes: k141_97781_16345_17550
   KEGG R01969; MetaNetX MNXR103346

2. deoxyuridine:orthophosphate 2-deoxy-D-ribosyltransferase (rxn01799_c0), EC 2.4.2.2, 2.4.2.4
   Phosphate + Deoxyuridine ⇌ deoxyribose-1-phosphate + Uracil  (cytosol)
   Genes: k141_97781_16345_17550
   KEGG R02484; MetaNetX MNXR97818

3. Deoxyinosine:orthophosphate ribosyltransferase (rxn01985_c0), EC 2.4.2.2, 2.4.2.4
   Phosphate + Deoxyinosine ⇌ deoxyribose-1-phosphate + HYXN  (cytosol)
   Genes: k141_97781_16345_17550
   KEGG R02748; MetaNetX MNXR103348